1965588.0 (lanl/friendlyNets): Galactose metabolism
Organism: Anaerofilum sp. An201
11 reactions and 10 genes.
The model file names no subsystems; reactions are grouped by the subsystem or pathway that their identifiers have in BiGG, VMH, KEGG or MetaCyc, so a group may be only a fragment of its pathway.

reaction | equation | compartment | EC | gene rule | PMID
ATP:D-tagatose-6-phosphate 1-phosphotransferase | D-Tagatose 6-phosphate + ATP → D-Tagatose 1,6-biphosphate + ADP + H+ | cytosol | 2.7.1.11, 2.7.1.144, 2.7.1.56 | WP_087292043.1 or WP_087294525.1 | -
UDPglucose 4-epimerase | UDP-glucose ⇌ UDP-galactose | cytosol | 5.1.3.2 | WP_087289928.1 | -
UDPglucose:alpha-D-galactose-1-phosphate uridylyltransferase | UDP-glucose + D-Galactose 1-phosphate ⇌ UDP-galactose + Glucose-1-phosphate | cytosol | 2.7.7.12 | WP_087290632.1 | -
Protein-N(pai)-phosphohistidine:sugar N(pai)-phosphotransferase | Dulcose + Protein N-pros-phosphohistidine ⇌ Protein histidine + Galactitol 1-phosphate | cytosol | 2.7.1.69 | WP_087292664.1 or WP_087292664.1 or WP_087292664.1 | -
N-Acetyl-D-galactosamine 6-phosphate amidohydrolase | N-Acetyl-D-galactosamine 6-phosphate + H2O ⇌ D-Galactosamine 6-phosphate + Acetate | cytosol | 3.5.1.25 | WP_087291427.1 or WP_087295074.1 | -
a-galactosidase (stachyose) | Stachyose + H2O → Galactose + Melitose | cytosol | 3.2.1.22 | WP_087290737.1 or WP_087293994.1 | -
melibiose galactohydrolase | Melibiose + H2O ⇌ D-Glucose + Galactose | cytosol | 3.2.1.22 | WP_087290737.1 or WP_087293994.1 | -
ATP:D-galactose 1-phosphotransferase | ATP + Galactose → ADP + H+ + D-Galactose 1-phosphate | cytosol | 2.7.1.6 | WP_087294179.1 | -
UTP:alpha-D-galactose-1-phosphate uridylyltransferase | D-Galactose 1-phosphate + UTP → PPi + UDP-galactose | cytosol | 2.7.7.10 | WP_087290632.1 | -
Raffinose galactohydrolase | Melitose + H2O → Sucrose + Galactose | cytosol | 3.2.1.22 | WP_087290737.1 or WP_087293994.1 | -
rxn03838 | Manninotriose + H2O → Galactose + Melibiose | cytosol | 3.2.1.22 | WP_087290737.1 or WP_087293994.1 | -